One subsystem of Gut microbiome atlas model msp_0338, a genome-scale metabolic model of Fusobacterium mortiferum (metagenomic species pangenome msp_0338): 7 reactions.
The model file names no subsystems; reactions are grouped by the subsystem or pathway that their identifiers have in BiGG, VMH, KEGG or MetaCyc, so a group may be only a fragment of its pathway.

1. acetaldehyde:NAD+ oxidoreductase (CoA-acetylating), EC 1.2.1.10
   NAD + CoA + Acetaldehyde => NADH + Acetyl-CoA + H+  (cytosol)

2. L-Phenylalanine:2-oxoglutarate aminotransferase, EC 2.6.1.1, 2.6.1.1, 2.6.1.9, 2.6.1.5, 2.6.1.57, 2.6.1.58, 2.6.1.9
   2-Oxoglutarate + L-Phenylalanine <=> L-Glutamate + Phenylpyruvate  (cytosol)

3. N-Benzoylglycine amidohydrolase, EC 3.5.1.32
   H2O + Hippurate <=> Glycine + Benzoate  (cytosol)

4. S-Adenosyl-L-methionine:caffeoyl-CoA 3-O-methyltransferase, EC 2.1.1.104
   S-Adenosyl-L-methionine + Caffeoyl-CoA => S-Adenosyl-homocysteine + H+ + Feruloyl-CoA  (cytosol)

5. Phenylglyoxylate:NAD+ oxidoreductase, EC 1.2.1.58
   NAD + CoA + Benzoylformate => NADH + CO2 + Benzoyl-CoA  (cytosol)

6. 2-phenylacetamide amidohydrolase, EC 3.5.1.4
   H2O + H+ + 2-Phenylacetamide <=> NH3 + PACT  (cytosol)

7. (S)-3-hydroxyacyl-CoA:NAD+ oxidoreductase, EC 1.1.1.35
   NADH + H+ + 3-Oxoadipyl-CoA => NAD + (3S)-3-Hydroxyadipyl-CoA  (cytosol)

Subsystem: Phenylalanine metabolism